Pathway: Metabolic pathways - Mycobacterium dioxanotrophicus (part 9 of 9)
KEGG pathway mdx01100
Organism: Mycobacterium dioxanotrophicus (Prokaryotes > Bacteria > Actinomycetota > Mycobacterium)
Genes are placed on KEGG's reference pathway by orthology. The organism may not use every step.

Further reactions
* Quinate <=> 3-Dehydroquinate. Quinate + NAD+ <=> 3-Dehydroquinate + NADH + H+ (R01872, EC 1.1.1.24). Catalysed by quinate/shikimate dehydrogenase (NAD+): BTO20_25545.
* D-Glucosamine <=> D-Glucosaminide. D-Glucosamine + D-Glucosaminide <=> D-Glucosaminide + H2O (R01966, EC 3.2.1.165). Catalysed by exo-1,4-beta-D-glucosaminidase: BTO20_16235.
* O-Acetyl-L-homoserine <=> L-Homocysteine. O-Acetyl-L-homoserine + Thiosulfate + Thioredoxin + H+ <=> L-Homocysteine + Sulfite + Thioredoxin disulfide + Acetate (R02026). Catalysed by cystathionine gamma-synthase: BTO20_08170; O-acetylhomoserine (thiol)-lyase: BTO20_27090, BTO20_35200.
* Imidazole-4-acetaldehyde <=> Imidazole-4-acetate. Imidazole-4-acetaldehyde + NAD+ + H2O <=> Imidazole-4-acetate + NADH + H+ (R04065, EC 1.2.1.3). Catalysed by aldehyde dehydrogenase (NAD+): BTO20_10710, BTO20_10765, BTO20_22835, BTO20_24130, BTO20_30810, BTO20_32230, BTO20_34820.
* N-Methylhistamine <=> Methylimidazole acetaldehyde. N-Methylhistamine + H2O + Oxygen <=> Methylimidazole acetaldehyde + Ammonia + Hydrogen peroxide (R04674, EC 1.4.3.4). Catalysed by monoamine oxidase: BTO20_12170, BTO20_15135, BTO20_25055.
* Nicotinamide-beta-riboside <=> Nicotinamide. Nicotinamide-beta-riboside + Orthophosphate <=> Nicotinamide + alpha-D-Ribose 1-phosphate (R02294, EC 2.4.2.1). Catalysed by purine-nucleoside phosphorylase: BTO20_26820.
* Nicotinamide-beta-riboside <=> Nicotinamide D-ribonucleotide. Nicotinamide D-ribonucleotide + H2O <=> Nicotinamide-beta-riboside + Orthophosphate (R02323, EC 3.1.3.5). Catalysed by 5'-nucleotidase: BTO20_23100; 5'/3'-nucleotidase: BTO20_03515.
* Nicotinamide D-ribonucleotide <=> NAD+. NAD+ + H2O <=> AMP + Nicotinamide D-ribonucleotide (R00103, EC 3.6.1.22, 3.6.1.9). Catalysed by NAD+ diphosphatase: BTO20_25370; nucleoside triphosphate diphosphatase: BTO20_07655.
* Nicotinamide D-ribonucleotide <=> NAD+. ATP + Nicotinamide D-ribonucleotide <=> Diphosphate + NAD+ (R00137, EC 2.7.7.1, 2.7.7.18). Catalysed by nicotinate-nucleotide adenylyltransferase: BTO20_12020; HTH-type transcriptional regulator, transcriptional repressor of NAD biosynthesis genes: BTO20_29710.
* Nicotinamide D-ribonucleotide <=> Nicotinate D-ribonucleotide. Nicotinamide D-ribonucleotide + H2O <=> Nicotinate D-ribonucleotide + Ammonia (R02322, EC 3.5.1.42). Catalysed by nicotinamide-nucleotide amidase: BTO20_22160.
* Nicotinamide-beta-riboside <=> Nicotinamide D-ribonucleotide. ATP + Nicotinamide-beta-riboside <=> ADP + Nicotinamide D-ribonucleotide (R02324, EC 2.7.1.22). Catalysed by HTH-type transcriptional regulator, transcriptional repressor of NAD biosynthesis genes: BTO20_29710.
* L-Rhamnose <=> L-Rhamnulose (R02437, EC 5.3.1.14). Catalysed by L-rhamnose isomerase / sugar isomerase: BTO20_33230.
* L-Rhamnulose <=> L-Rhamnulose 1-phosphate. ATP + L-Rhamnulose <=> ADP + L-Rhamnulose 1-phosphate (R03014, EC 2.7.1.5). Catalysed by rhamnulokinase: BTO20_33220.
* Deoxycytidine <=> Deoxyuridine. Deoxycytidine + H2O <=> Deoxyuridine + Ammonia (R02485, EC 3.5.4.5). Catalysed by cytidine deaminase: BTO20_05855, BTO20_06820, BTO20_26940.
* Deoxyuridine <=> dUMP. dUMP + H2O <=> Deoxyuridine + Orthophosphate (R02102, EC 3.1.3.5). Catalysed by 5'-nucleotidase: BTO20_23100; 5'/3'-nucleotidase: BTO20_03515.
* Deoxyuridine <=> Uracil. Deoxyuridine + Orthophosphate <=> Uracil + 2-Deoxy-D-ribose 1-phosphate (R02484, EC 2.4.2.4, 2.4.2.1). Catalysed by thymidine phosphorylase: BTO20_26925; purine-nucleoside phosphorylase: BTO20_26820.
* (R)-S-Lactoylglutathione <=> Methylglyoxal. (R)-S-Lactoylglutathione <=> Glutathione + Methylglyoxal (R02530, EC 4.4.1.5). Catalysed by lactoylglutathione lyase: BTO20_14665.
* beta-D-Fructose 6-phosphate <=> alpha-D-Glucose 6-phosphate. alpha-D-Glucose 6-phosphate <=> beta-D-Fructose 6-phosphate (R02740, EC 5.3.1.9). Catalysed by glucose-6-phosphate isomerase: BTO20_28995.
* 2-Deoxy-D-ribose 5-phosphate <=> D-Glyceraldehyde 3-phosphate. 2-Deoxy-D-ribose 5-phosphate <=> D-Glyceraldehyde 3-phosphate + Acetaldehyde (R01066, EC 4.1.2.4). Catalysed by deoxyribose-phosphate aldolase: BTO20_04940.
* 2-Deoxy-D-ribose 5-phosphate <=> Deoxyribose. 2-Deoxy-D-ribose 5-phosphate + ADP <=> Deoxyribose + ATP (R02750, EC 2.7.1.15). Catalysed by ribokinase: BTO20_12000, BTO20_26495.
* 3-Oxoacyl-[acyl-carrier protein] <=> (3R)-3-Hydroxyacyl-[acyl-carrier protein]. (3R)-3-Hydroxyacyl-[acyl-carrier protein] + NADP+ <=> 3-Oxoacyl-[acyl-carrier protein] + NADPH + H+ (R02767, EC 1.1.1.100). Catalysed by 3-oxoacyl-[acyl-carrier protein] reductase: BTO20_04550, BTO20_06330, BTO20_10440, BTO20_10510, BTO20_12940, BTO20_21530, BTO20_21680, BTO20_24185, BTO20_24255, BTO20_33635, BTO20_34600, BTO20_35055.
* UDP-N-acetylmuramoyl-L-alanine <=> UDP-N-acetylmuramoyl-L-alanyl-D-glutamate. ATP + UDP-N-acetylmuramoyl-L-alanine + D-Glutamate <=> ADP + Orthophosphate + UDP-N-acetylmuramoyl-L-alanyl-D-glutamate (R02783, EC 6.3.2.9). Catalysed by UDP-N-acetylmuramoylalanine--D-glutamate ligase: BTO20_13615.
* UDP-N-acetylmuramoyl-L-alanyl-gamma-D-glutamyl-L-lysine <=> UDPMurNAc(oyl-L-Ala-D-gamma-Glu-L-Lys-D-Ala-D-Ala). ATP + UDP-N-acetylmuramoyl-L-alanyl-gamma-D-glutamyl-L-lysine + D-Alanyl-D-alanine <=> ADP + Orthophosphate + UDPMurNAc(oyl-L-Ala-D-gamma-Glu-L-Lys-D-Ala-D-Ala) (R04573, EC 6.3.2.10). Catalysed by UDP-N-acetylmuramoyl-tripeptide--D-alanyl-D-alanine ligase: BTO20_13605.
* UDPMurNAc(oyl-L-Ala-D-gamma-Glu-L-Lys-D-Ala-D-Ala) <=> MurAc(oyl-L-Ala-D-gamma-Glu-L-Lys-D-Ala-D-Ala)-diphospho-undecaprenol. UDPMurNAc(oyl-L-Ala-D-gamma-Glu-L-Lys-D-Ala-D-Ala) + di-trans,poly-cis-Undecaprenyl phosphate <=> UMP + MurAc(oyl-L-Ala-D-gamma-Glu-L-Lys-D-Ala-D-Ala)-diphospho-undecaprenol (R05629, EC 2.7.8.13). Catalysed by phospho-N-acetylmuramoyl-pentapeptide-transferase: BTO20_13610.
* MurAc(oyl-L-Ala-D-gamma-Glu-L-Lys-D-Ala-D-Ala)-diphospho-undecaprenol <=> Undecaprenyl-diphospho-N-acetylmuramoyl-(N-acetylglucosamine)-L-alanyl-gamma-D-glutamyl-L-lysyl-D-alanyl-D-alanine. MurAc(oyl-L-Ala-D-gamma-Glu-L-Lys-D-Ala-D-Ala)-diphospho-undecaprenol + UDP-N-acetyl-alpha-D-glucosamine <=> Undecaprenyl-diphospho-N-acetylmuramoyl-(N-acetylglucosamine)-L-alanyl-gamma-D-glutamyl-L-lysyl-D-alanyl-D-alanine + UDP (R05662, EC 2.4.1.227). Catalysed by UDP-N-acetylglucosamine--N-acetylmuramyl-(pentapeptide) pyrophosphoryl-undecaprenol N-acetylglucosamine transferase: BTO20_13625.
* Undecaprenyl-diphospho-N-acetylmuramoyl-(N-acetylglucosamine)-L-alanyl-gamma-D-glutamyl-L-lysyl-D-alanyl-D-alanine <=> Undecaprenyl-diphospho-N-acetylmuramoyl-(N-acetylglucosamine)-L-alanyl-D-isoglutaminyl-L-lysyl-D-alanyl-D-alanine. ATP + Undecaprenyl-diphospho-N-acetylmuramoyl-(N-acetylglucosamine)-L-alanyl-gamma-D-glutamyl-L-lysyl-D-alanyl-D-alanine + Ammonia <=> ADP + Orthophosphate + Undecaprenyl-diphospho-N-acetylmuramoyl-(N-acetylglucosamine)-L-alanyl-D-isoglutaminyl-L-lysyl-D-alanyl-D-alanine (R05030, EC 6.3.5.13). Catalysed by lipid II isoglutaminyl synthase (glutamine-hydrolysing): BTO20_03005; lipid II isoglutaminyl synthase (glutamine-hydrolysing): BTO20_03010.
* XTP <=> Xanthosine 5'-phosphate. XTP + H2O <=> Xanthosine 5'-phosphate + Diphosphate (R02720, EC 3.6.1.66). Catalysed by XTP/dITP diphosphohydrolase: BTO20_10050.
* 5-Hydroxyindoleacetaldehyde <=> Serotonin. Serotonin + H2O + Oxygen <=> 5-Hydroxyindoleacetaldehyde + Ammonia + Hydrogen peroxide (R02908, EC 1.4.3.4). Catalysed by monoamine oxidase: BTO20_12170, BTO20_15135, BTO20_25055.
* Pantetheine <=> Pantetheine 4'-phosphate. ATP + Pantetheine <=> ADP + Pantetheine 4'-phosphate (R02971, EC 2.7.1.33). Catalysed by type I pantothenate kinase: BTO20_08235; type III pantothenate kinase: BTO20_04125.
* Vinylacetyl-CoA <=> Crotonoyl-CoA (R03031, EC 5.3.3.3). Catalysed by 4-hydroxybutyryl-CoA dehydratase / vinylacetyl-CoA-Delta-isomerase: BTO20_21570.
* UDP-N-acetylmuramoyl-L-alanine <=> UDP-N-acetylmuramate. ATP + UDP-N-acetylmuramate + L-Alanine <=> ADP + Orthophosphate + UDP-N-acetylmuramoyl-L-alanine (R03193, EC 6.3.2.8). Catalysed by UDP-N-acetylmuramate--alanine ligase: BTO20_13630.
* O-Acetyl-L-homoserine <=> L-Cystathionine. O-Acetyl-L-homoserine + L-Cysteine <=> L-Cystathionine + Acetate (R03217, EC 2.5.1.48). Catalysed by cystathionine gamma-synthase: BTO20_08170.
* 4-Trimethylammoniobutanal <=> 4-Trimethylammoniobutanoate. 4-Trimethylammoniobutanal + NAD+ + H2O <=> 4-Trimethylammoniobutanoate + NADH + H+ (R03283, EC 1.2.1.3). Catalysed by aldehyde dehydrogenase (NAD+): BTO20_10710, BTO20_10765, BTO20_22835, BTO20_24130, BTO20_30810, BTO20_32230, BTO20_34820.
* 2-Carboxy-2,5-dihydro-5-oxofuran-2-acetate <=> 3-Carboxy-cis,cis-muconate (R03307, EC 5.5.1.2). Catalysed by 3-carboxy-cis,cis-muconate cycloisomerase: BTO20_25565.
* 3-Carboxy-cis,cis-muconate <=> 3,4-Dihydroxybenzoate. 3,4-Dihydroxybenzoate + Oxygen <=> 3-Carboxy-cis,cis-muconate (R01631, EC 1.13.11.3). Catalysed by protocatechuate 3,4-dioxygenase, alpha subunit: BTO20_25560; protocatechuate 3,4-dioxygenase, beta subunit: BTO20_25555.
* 3-(2,3-Dihydroxyphenyl)propanoate <=> 2-Hydroxy-6-oxonona-2,4-diene-1,9-dioate. 3-(2,3-Dihydroxyphenyl)propanoate + Oxygen <=> 2-Hydroxy-6-oxonona-2,4-diene-1,9-dioate (R04376, EC 1.13.11.16). Catalysed by 2,3-dihydroxyphenylpropionate 1,2-dioxygenase: mhpB.
* L-Hydroxylysine <=> 5-Phosphooxy-L-lysine. GTP + L-Hydroxylysine <=> GDP + 5-Phosphooxy-L-lysine (R03378, EC 2.7.1.81). Catalysed by hydroxylysine kinase: BTO20_33700.
* 2-Carboxy-2,5-dihydro-5-oxofuran-2-acetate <=> 2-Oxo-2,3-dihydrofuran-5-acetate. 2-Carboxy-2,5-dihydro-5-oxofuran-2-acetate <=> 2-Oxo-2,3-dihydrofuran-5-acetate + CO2 (R03470, EC 4.1.1.44). Catalysed by 4-carboxymuconolactone decarboxylase: BTO20_01700, BTO20_04445, BTO20_10495, BTO20_14905, BTO20_25570, BTO20_30795.
* 3'-AMP <=> Adenosine. 3'-AMP + H2O <=> Adenosine + Orthophosphate (R01562, EC 3.1.3.6). Catalysed by 5'/3'-nucleotidase: BTO20_03515.
* 3'-UMP <=> Uridine. 3'-UMP + H2O <=> Uridine + Orthophosphate (R01877, EC 3.1.3.6). Catalysed by 5'/3'-nucleotidase: BTO20_03515.
* Cyanate <=> Carbamate. Cyanate + H+ + HCO3- <=> CO2 + Carbamate (R03546, EC 4.2.1.104). Catalysed by cyanate lyase: BTO20_01985.
* Carbamate <=> Carbamoyl phosphate. ATP + Carbamate <=> ADP + Carbamoyl phosphate (R01395, EC 6.3.5.5). Catalysed by carbamoyl-phosphate synthase large subunit: carB; carbamoyl-phosphate synthase small subunit: BTO20_18765.
* D-Allose 6-phosphate <=> D-Allulose 6-phosphate (R09030, EC 5.3.1.6). Catalysed by ribose 5-phosphate isomerase B: BTO20_03380, BTO20_13885.
* L-Selenocysteine <=> L-Alanine + Hydrogen selenide. L-Selenocysteine + Reduced acceptor <=> Hydrogen selenide + L-Alanine + Acceptor (R03599, EC 4.4.1.16). Catalysed by cysteine desulfurase / selenocysteine lyase: BTO20_12245, BTO20_18415.
* Hydrogen selenide <=> Selenophosphoric acid. ATP + Hydrogen selenide + H2O <=> AMP + Selenophosphoric acid + Orthophosphate (R03595, EC 2.7.9.3). Catalysed by selenide, water dikinase: BTO20_31525.
* 5,6-Dihydroxyindole <=> Indole-5,6-quinone. 2 5,6-Dihydroxyindole + Oxygen <=> 2 Indole-5,6-quinone + 2 H2O (R04884, EC 1.14.18.1). Catalysed by tyrosinase: BTO20_18015.
* Aminoacetone <=> Methylglyoxal. Aminoacetone + H2O + Oxygen <=> Methylglyoxal + Ammonia + Hydrogen peroxide (R02529, EC 1.4.3.21, 1.4.3.4). Catalysed by monoamine oxidase: BTO20_12170, BTO20_15135, BTO20_25055; primary-amine oxidase: BTO20_08905, BTO20_14255, BTO20_28245, BTO20_29515.
* Phylloquinone <=> Phylloquinol. Phylloquinone + NADH + H+ <=> Phylloquinol + NAD+ (R03816, EC 1.6.5.2). Catalysed by NAD(P)H dehydrogenase (quinone): BTO20_13940, BTO20_23495.
* Glutaminyl-tRNA <=> L-Glutamyl-tRNA(Gln). Glutaminyl-tRNA + L-Glutamate + Orthophosphate + ADP <=> L-Glutamyl-tRNA(Gln) + L-Glutamine + ATP + H2O (R03905, EC 6.3.5.7). Catalysed by aspartyl-tRNA(Asn)/glutamyl-tRNA(Gln) amidotransferase subunit A: BTO20_19130, BTO20_19220, BTO20_23560, BTO20_25485, BTO20_28205; aspartyl-tRNA(Asn)/glutamyl-tRNA(Gln) amidotransferase subunit B: BTO20_23540; aspartyl-tRNA(Asn)/glutamyl-tRNA(Gln) amidotransferase subunit C: BTO20_23565.
* 3'-CMP <=> Cytidine. 3'-CMP + H2O <=> Cytidine + Orthophosphate (R02370, EC 3.1.3.6). Catalysed by 5'/3'-nucleotidase: BTO20_03515.
* 2-Hydroxyglutarate <=> 2-Hydroxyglutaryl-CoA. Acetyl-CoA + 2-Hydroxyglutarate <=> Acetate + 2-Hydroxyglutaryl-CoA (R04000, EC 2.8.3.12). Catalysed by glutaconate CoA-transferase, subunit A: BTO20_26740; glutaconate CoA-transferase, subunit B: BTO20_26745.
* 3-Hydroxyisovaleryl-CoA <=> 3-Methylcrotonyl-CoA. 3-Hydroxyisovaleryl-CoA <=> 3-Methylcrotonyl-CoA + H2O (R04137, EC 4.2.1.17). Catalysed by enoyl-CoA hydratase: BTO20_08110, BTO20_11110, BTO20_18375, BTO20_23770; 3-hydroxyacyl-CoA dehydrogenase / enoyl-CoA hydratase / 3-hydroxybutyryl-CoA epimerase: BTO20_30100.
* alpha-D-Galactosyl-(1->4)-beta-D-galactosyl-(1->4)-beta-D-glucosyl-(1<->1)-ceramide <=> Lactosylceramide. alpha-D-Galactosyl-(1->4)-beta-D-galactosyl-(1->4)-beta-D-glucosyl-(1<->1)-ceramide + H2O <=> D-Galactose + Lactosylceramide (R03618, EC 3.2.1.22). Catalysed by alpha-galactosidase: BTO20_06525, BTO20_08985.
* (2S,3S)-3-Hydroxy-2-methylbutanoyl-CoA <=> 2-Methylacetoacetyl-CoA. (2S,3S)-3-Hydroxy-2-methylbutanoyl-CoA + NAD+ <=> 2-Methylacetoacetyl-CoA + NADH + H+ (R04203, EC 1.1.1.35). Catalysed by 3-hydroxyacyl-CoA dehydrogenase / enoyl-CoA hydratase / 3-hydroxybutyryl-CoA epimerase: BTO20_30100.
* (2S,3S)-3-Hydroxy-2-methylbutanoyl-CoA <=> 2-Methylbut-2-enoyl-CoA. (2S,3S)-3-Hydroxy-2-methylbutanoyl-CoA <=> 2-Methylbut-2-enoyl-CoA + H2O (R04204, EC 4.2.1.17). Catalysed by enoyl-CoA hydratase: BTO20_08110, BTO20_11110, BTO20_18375, BTO20_23770; 3-hydroxyacyl-CoA dehydrogenase / enoyl-CoA hydratase / 3-hydroxybutyryl-CoA epimerase: BTO20_30100.
* 2-Methylbut-2-enoyl-CoA <=> (S)-2-Methylbutanoyl-CoA. (S)-2-Methylbutanoyl-CoA + Acceptor <=> 2-Methylbut-2-enoyl-CoA + Reduced acceptor (R03172, EC 1.3.8.5, 1.3.8.7). Catalysed by acyl-CoA dehydrogenase: BTO20_05170, BTO20_07320, BTO20_10505, BTO20_10525, BTO20_10570, BTO20_12185, BTO20_24835, BTO20_24890, BTO20_25350, BTO20_29120, BTO20_29130, BTO20_33560, BTO20_35610, BTO20_35680; short-chain 2-methylacyl-CoA dehydrogenase: BTO20_11080.
* 4-Hydroxyphenylethanol <=> 4-Hydroxyphenylacetaldehyde. 4-Hydroxyphenylethanol + NAD+ <=> 4-Hydroxyphenylacetaldehyde + NADH + H+ (R04304, EC 1.1.1.90). Catalysed by aryl-alcohol dehydrogenase: BTO20_25065.
* 3-(3-Hydroxyphenyl)propanoic acid <=> 3-(2,3-Dihydroxyphenyl)propanoate. 3-(3-Hydroxyphenyl)propanoic acid + Oxygen + NADH + H+ <=> 3-(2,3-Dihydroxyphenyl)propanoate + H2O + NAD+ (R06786, EC 1.14.13.127). Catalysed by 3-(3-hydroxy-phenyl)propionate hydroxylase: BTO20_10355, BTO20_24350, BTO20_24700.
* Phenylpropanoate <=> cis-3-(Carboxy-ethyl)-3,5-cyclo-hexadiene-1,2-diol. Phenylpropanoate + Oxygen + NADH + H+ <=> cis-3-(Carboxy-ethyl)-3,5-cyclo-hexadiene-1,2-diol + NAD+ (R06782, EC 1.14.12.19). Catalysed by 3-phenylpropionate/trans-cinnamate dioxygenase ferredoxin reductase component: BTO20_15715; 3-phenylpropionate/trans-cinnamate dioxygenase ferredoxin component: BTO20_34020.
* 5-Hydroxyindoleacetaldehyde <=> 5-Hydroxyindoleacetate. 5-Hydroxyindoleacetaldehyde + NAD+ + H2O <=> 5-Hydroxyindoleacetate + H+ + NADH (R04903, EC 1.2.1.3). Catalysed by aldehyde dehydrogenase (NAD+): BTO20_10710, BTO20_10765, BTO20_22835, BTO20_24130, BTO20_30810, BTO20_32230, BTO20_34820.
* 5-Hydroxykynurenamine <=> 4,6-Dihydroxyquinoline. 5-Hydroxykynurenamine + H2O + Oxygen <=> 4,6-Dihydroxyquinoline + Ammonia + Hydrogen peroxide + H2O (R04908, EC 1.4.3.4). Catalysed by monoamine oxidase: BTO20_12170, BTO20_15135, BTO20_25055.
* 5-Hydroxykynurenamine <=> 5-Hydroxykynurenine. 5-Hydroxykynurenamine + CO2 <=> 5-Hydroxykynurenine (R04909, EC 4.1.1.28). Catalysed by aromatic-L-amino-acid/L-tryptophan decarboxylase: BTO20_16255.
* Se-Methyl-L-selenocysteine <=> Methaneselenol. Se-Methyl-L-selenocysteine + H2O <=> Pyruvate + Ammonia + Methaneselenol (R09366, EC 4.4.1.1). Catalysed by cystathionine gamma-lyase: BTO20_23375.
* L-Selenocysteine <=> L-Selenocystathionine. O-Phosphorylhomoserine + L-Selenocysteine <=> L-Selenocystathionine + Orthophosphate (R04944, EC 2.5.1.48). Catalysed by cystathionine gamma-synthase: BTO20_08170.
* Selenohomocysteine <=> L-Selenomethionine. Selenohomocysteine + 5-Methyltetrahydropteroyltri-L-glutamate <=> L-Selenomethionine + Tetrahydropteroyltri-L-glutamate (R09365, EC 2.1.1.13, 2.1.1.14). Catalysed by 5-methyltetrahydrofolate--homocysteine methyltransferase: BTO20_13900; 5-methyltetrahydropteroyltriglutamate--homocysteine methyltransferase: BTO20_11150.
* L-Selenomethionine <=> Methaneselenol. L-Selenomethionine + H2O <=> Methaneselenol + Ammonia + 2-Oxobutanoate (R04770, EC 4.4.1.1). Catalysed by cystathionine gamma-lyase: BTO20_23375.
* L-Selenomethionine <=> Selenomethionyl-tRNA(Met). ATP + L-Selenomethionine + tRNA(Met) <=> AMP + Diphosphate + Selenomethionyl-tRNA(Met) (R04773, EC 6.1.1.10). Catalysed by methionyl-tRNA synthetase: BTO20_07550.
* L-Selenocysteine <=> L-Selenocystathionine. O-Succinyl-L-homoserine + L-Selenocysteine <=> L-Selenocystathionine + Succinate (R04946, EC 2.5.1.48). Catalysed by cystathionine gamma-synthase: BTO20_08170.
* Guanosine 3'-phosphate <=> Guanosine. Guanosine 3'-phosphate + H2O <=> Guanosine + Orthophosphate (R02148, EC 3.1.3.6). Catalysed by 5'/3'-nucleotidase: BTO20_03515.
* Ethanol <=> Acetaldehyde. Ethanol + 2 Ferricytochrome c <=> 2 Ferrocytochrome c + Acetaldehyde + 2 H+ (R05198, EC 1.1.2.8). Catalysed by alcohol dehydrogenase (cytochrome c): BTO20_29775.
* trans-3-Chloroacrylic acid <=> trans-3-Chloroallyl aldehyde. trans-3-Chloroallyl aldehyde + H2O <=> trans-3-Chloroacrylic acid + 2 H+ (R05237, EC 1.2.1.3). Catalysed by aldehyde dehydrogenase (NAD+): BTO20_10710, BTO20_10765, BTO20_22835, BTO20_24130, BTO20_30810, BTO20_32230, BTO20_34820.
* trans-3-Chloroallyl aldehyde <=> trans-3-Chloro-2-propene-1-ol. trans-3-Chloro-2-propene-1-ol + NAD+ <=> trans-3-Chloroallyl aldehyde + NADH + H+ (R05233, EC 1.1.1.1). Catalysed by S-(hydroxymethyl)glutathione dehydrogenase / alcohol dehydrogenase: BTO20_30845, BTO20_35350; acetaldehyde dehydrogenase / alcohol dehydrogenase: BTO20_35020; alcohol dehydrogenase, propanol-preferring: BTO20_12475, BTO20_15635.
* trans-3-Chloro-2-propene-1-ol <=> trans-1,3-Dichloropropene. trans-1,3-Dichloropropene + H2O <=> trans-3-Chloro-2-propene-1-ol + Hydrochloric acid (R05367, EC 3.8.1.5). Catalysed by haloalkane dehalogenase: BTO20_02845, BTO20_17135, BTO20_19105.
* cis-3-Chloroacrylic acid <=> cis-3-Chloroallyl aldehyde. cis-3-Chloroallyl aldehyde + H2O <=> cis-3-Chloroacrylic acid + 2 H+ (R05238, EC 1.2.1.3). Catalysed by aldehyde dehydrogenase (NAD+): BTO20_10710, BTO20_10765, BTO20_22835, BTO20_24130, BTO20_30810, BTO20_32230, BTO20_34820.
* cis-3-Chloroallyl aldehyde <=> cis-3-Chloro-2-propene-1-ol. cis-3-Chloro-2-propene-1-ol + NAD+ <=> cis-3-Chloroallyl aldehyde + NADH + H+ (R05234, EC 1.1.1.1). Catalysed by S-(hydroxymethyl)glutathione dehydrogenase / alcohol dehydrogenase: BTO20_30845, BTO20_35350; acetaldehyde dehydrogenase / alcohol dehydrogenase: BTO20_35020; alcohol dehydrogenase, propanol-preferring: BTO20_12475, BTO20_15635.
* cis-3-Chloro-2-propene-1-ol <=> cis-1,3-Dichloropropene. cis-1,3-Dichloropropene + H2O <=> cis-3-Chloro-2-propene-1-ol + Hydrochloric acid (R05368, EC 3.8.1.5). Catalysed by haloalkane dehalogenase: BTO20_02845, BTO20_17135, BTO20_19105.
* Chloroacetic acid <=> Chloroacetaldehyde. Chloroacetaldehyde + NAD+ + H2O <=> Chloroacetic acid + NADH + H+ (R05286, EC 1.2.1.3). Catalysed by aldehyde dehydrogenase (NAD+): BTO20_10710, BTO20_10765, BTO20_22835, BTO20_24130, BTO20_30810, BTO20_32230, BTO20_34820.
* Chloroacetaldehyde <=> 2-Chloroethanol. 2-Chloroethanol + 2 Ferricytochrome c <=> Chloroacetaldehyde + 2 Ferrocytochrome c + 2 H+ (R05285, EC 1.1.2.8). Catalysed by alcohol dehydrogenase (cytochrome c): BTO20_29775.
* 2-Chloroethanol <=> 1,2-Dichloroethane. 1,2-Dichloroethane + H2O <=> 2-Chloroethanol + Hydrochloric acid (R05284, EC 3.8.1.5). Catalysed by haloalkane dehalogenase: BTO20_02845, BTO20_17135, BTO20_19105.
* Chloroacetic acid <=> Glycolate. Chloroacetic acid + H2O <=> Glycolate + Hydrochloric acid (R05287, EC 3.8.1.2). Catalysed by 2-haloacid dehalogenase: BTO20_35715.
* Adipate semialdehyde <=> Adipate. Adipate semialdehyde + NADP+ + H2O <=> Adipate + NADPH + H+ (R05099, EC 1.2.1.4). Catalysed by NADP-dependent aldehyde dehydrogenase: BTO20_21660.
* Adipyl-CoA <=> 5-Carboxy-2-pentenoyl-CoA. Adipyl-CoA + FAD <=> 5-Carboxy-2-pentenoyl-CoA + FADH2 (R06943, EC 1.3.99.-). Catalysed by acyl-CoA dehydrogenase: BTO20_24260.
* 2-Chloromaleylacetate <=> 2-Maleylacetate. 2-Chloromaleylacetate + NADH <=> 2-Maleylacetate + NAD+ + Cl- (R05355, EC 1.3.1.32). Catalysed by maleylacetate reductase: BTO20_24035.
* cis-2-Chloro-4-carboxymethylenebut-2-en-1,4-olide <=> 2-Chloromaleylacetate. cis-2-Chloro-4-carboxymethylenebut-2-en-1,4-olide + H2O <=> 2-Chloromaleylacetate (R05511, EC 3.1.1.45). Catalysed by carboxymethylenebutenolidase: BTO20_16095, BTO20_22310, BTO20_23135, BTO20_37475.
* 4-Chlorophenol <=> 4-Chlorocatechol. 4-Chlorophenol + Oxygen + NADPH + H+ <=> 4-Chlorocatechol + NADP+ + H2O (R05441, EC 1.14.13.20). Catalysed by 2,4-dichlorophenol 6-monooxygenase: BTO20_24030.
* Cobalt-precorrin 3 <=> Cobalt-precorrin 4. Cobalt-precorrin 3 + S-Adenosyl-L-methionine <=> Cobalt-precorrin 4 + S-Adenosyl-L-homocysteine (R05809, EC 2.1.1.131). Catalysed by precorrin-2 C20-methyltransferase / precorrin-3B C17-methyltransferase: BTO20_14155.
* L-Allothreonine <=> Glycine. L-Allothreonine <=> Glycine + Acetaldehyde (R06171, EC 4.1.2.48). Catalysed by threonine aldolase: BTO20_16530.
* 4'-Hydroxyacetophenone <=> 4-Hydroxyphenyl acetate. 4'-Hydroxyacetophenone + NADPH + H+ + Oxygen <=> 4-Hydroxyphenyl acetate + NADP+ + H2O (R06892, EC 1.14.13.84). Catalysed by 4-hydroxyacetophenone monooxygenase: BTO20_34235.
* 2-Fluorobenzoate <=> 2-Fluorocyclohexadiene-cis,cis-1,2-diol-1-carboxylate. 2-Fluorobenzoate + NADH + H+ + Oxygen <=> 2-Fluorocyclohexadiene-cis,cis-1,2-diol-1-carboxylate + NAD+ (R08100, EC 1.14.12.10). Catalysed by benzoate/toluate 1,2-dioxygenase subunit alpha: BTO20_25635; benzoate/toluate 1,2-dioxygenase subunit beta: BTO20_25640; benzoate/toluate 1,2-dioxygenase reductase component: BTO20_25645.
* 3-Fluorobenzoate <=> 5-Fluorocyclohexadiene-cis,cis-1,2-diol-1-carboxylate. 3-Fluorobenzoate + NADH + H+ + Oxygen <=> 5-Fluorocyclohexadiene-cis,cis-1,2-diol-1-carboxylate + NAD+ (R08109, EC 1.14.12.10). Catalysed by benzoate/toluate 1,2-dioxygenase subunit alpha: BTO20_25635; benzoate/toluate 1,2-dioxygenase subunit beta: BTO20_25640; benzoate/toluate 1,2-dioxygenase reductase component: BTO20_25645.
* 4-Fluorocatechol <=> 3-Fluoro-cis,cis-muconate. 4-Fluorocatechol + Oxygen <=> 3-Fluoro-cis,cis-muconate (R08115, EC 1.13.11.1). Catalysed by catechol 1,2-dioxygenase: BTO20_25620.
* 4-Fluoromuconolactone <=> 2-Maleylacetate. 4-Fluoromuconolactone + H2O <=> 2-Maleylacetate + Hydrofluoric acid (R08121, EC 3.1.1.45). Catalysed by carboxymethylenebutenolidase: BTO20_16095, BTO20_22310, BTO20_23135, BTO20_37475.
* 4-Fluorobenzoate <=> 4-Fluorocyclohexadiene-cis,cis-1,2-diol-1-carboxylate. 4-Fluorobenzoate + NADH + H+ + Oxygen <=> 4-Fluorocyclohexadiene-cis,cis-1,2-diol-1-carboxylate + NAD+ (R08110, EC 1.14.12.10). Catalysed by benzoate/toluate 1,2-dioxygenase subunit alpha: BTO20_25635; benzoate/toluate 1,2-dioxygenase subunit beta: BTO20_25640; benzoate/toluate 1,2-dioxygenase reductase component: BTO20_25645.
* 1D-chiro-Inositol <=> 1-Keto-D-chiro-inositol. 1D-chiro-Inositol + NAD+ <=> 1-Keto-D-chiro-inositol + NADH + H+ (R09951, EC 1.1.1.369). Catalysed by myo-inositol 2-dehydrogenase / D-chiro-inositol 1-dehydrogenase: BTO20_11765, BTO20_11830, BTO20_11850, BTO20_33410.
* Linamarin <=> Acetone cyanohydrin. Linamarin + H2O <=> Acetone cyanohydrin + beta-D-Glucose (R10040, EC 3.2.1.21). Catalysed by beta-glucosidase: BTO20_22825.
* Biotin sulfoxide <=> Biotin. Biotin sulfoxide + NADPH + H+ <=> Biotin + NADP+ + H2O (R10127, EC 1.-.-.-). Catalysed by biotin/methionine sulfoxide reductase: BTO20_21965.
* 2-Furoyl-CoA <=> S-(5-Hydroxy-2-furoyl)-CoA. 2-Furoyl-CoA + Acceptor + H2O <=> S-(5-Hydroxy-2-furoyl)-CoA + Reduced acceptor (R02987, EC 1.3.99.8). Catalysed by 2-furoyl-CoA dehydrogenase FAD binding subunit: BTO20_26750.
* Propane <=> Propan-2-ol. Propane + NADH + H+ + Oxygen <=> Propan-2-ol + NAD+ + H2O (R10702, EC 1.14.13.227). Catalysed by propane 2-monooxygenase small subunit: BTO20_38070; propane monooxygenase reductase component: BTO20_38080.
* Propan-2-ol <=> Acetone. Propan-2-ol + NAD+ <=> Acetone + NADH + H+ (R10703, EC 1.1.1.-). Catalysed by alcohol dehydrogenase: BTO20_34240.
* (S)-2-Aminobutanoate <=> 2-Oxobutanoate. (S)-2-Aminobutanoate + 2-Oxoglutarate <=> 2-Oxobutanoate + L-Glutamate (R10991, EC 2.6.1.42). Catalysed by branched-chain amino acid aminotransferase: BTO20_13370, BTO20_27370, BTO20_32130.
* (S)-2-Aminobutanoate <=> gamma-L-Glutamyl-L-2-aminobutyrate. ATP + L-Glutamate + (S)-2-Aminobutanoate <=> ADP + Orthophosphate + gamma-L-Glutamyl-L-2-aminobutyrate (R10993, EC 6.3.2.2). Catalysed by glutamate---cysteine ligase: BTO20_03095.
* Oxamate <=> Oxalate. Oxamate + H2O <=> Oxalate + Ammonia (R11617, EC 3.5.1.126). Catalysed by oxamate amidohydrolase: BTO20_30400.
* Triacylated phosphatidyl-myo-inositol tetramannoside <=> Triacylated phosphatidyl-myo-inositol pentamannoside. beta-D-Mannosylphosphodecaprenol + Triacylated phosphatidyl-myo-inositol tetramannoside <=> Decaprenol phosphate + Triacylated phosphatidyl-myo-inositol pentamannoside (R11997, EC 2.4.1.-). Catalysed by alpha-1,2-mannosyltransferase: BTO20_08760.
* Bilirubin <=> Biliverdin. Bilirubin + Oxidised coenzyme F420-(gamma-Glu)n <=> Biliverdin + Reduced coenzyme F420-(gamma-Glu)n (R12481, EC 1.3.98.-). Catalysed by F420H(2)-dependent biliverdin reductase: BTO20_14115.
* Daidzin <=> Daidzein. Daidzin + H2O <=> Daidzein + beta-D-Glucose (R13051, EC 3.2.1.21). Catalysed by beta-glucosidase: BTO20_22825.
* 1,3,4,6-Tetrachloro-1,4-cyclohexadiene + H2O <=> 2,4,5-Trichloro-2,5-cyclohexadiene-1-ol + Hydrochloric acid (R05369, EC 3.8.1.5). Catalysed by haloalkane dehalogenase: BTO20_02845, BTO20_17135, BTO20_19105.
* 2,4,5-Trichloro-2,5-cyclohexadiene-1-ol + H2O <=> 2,5-Dichloro-2,5-cyclohexadiene-1,4-diol + Hydrochloric acid (R05370, EC 3.8.1.5). Catalysed by haloalkane dehalogenase: BTO20_02845, BTO20_17135, BTO20_19105.

Other genes on the map
* BTO20_08205: steroid delta-isomerase [K01822; EC 5.3.3.1]
* BTO20_30850: steroid delta-isomerase [K01822; EC 5.3.3.1]
* BTO20_31135: ketosteroid isomerase [K01822; EC 5.3.3.1]
* BTO20_09850: F0F1 ATP synthase subunit A [K02108]
* BTO20_09860: F0F1 ATP synthase subunit B [K02109]
* BTO20_09865: F0F1 ATP synthase subunit B/delta [K02109]
* BTO20_09855: ATP synthase F0 subunit C [K02110]
* BTO20_09870: F0F1 ATP synthase subunit alpha [K02111; EC 7.1.2.2, 7.2.2.1]
* BTO20_09880: ATP synthase subunit beta [K02112; EC 7.1.2.2, 7.2.2.1]
* BTO20_09885: F0F1 ATP synthase subunit epsilon [K02114]
* BTO20_09875: F0F1 ATP synthase subunit gamma [K02115]
* BTO20_08865: cytochrome c oxidase subunit I [K02274; EC 7.1.1.9]
* BTO20_23805: cytochrome c oxidase subunit I [K02274; EC 7.1.1.9]
* BTO20_26490: cytochrome c oxidase subunit I [K02274; EC 7.1.1.9]
* BTO20_13420: cytochrome C oxidase subunit II [K02275; EC 7.1.1.9]
* BTO20_13460: cytochrome B [K02276; EC 7.1.1.9]
* BTO20_10295: (2Fe-2S)-binding protein [K02639]
* BTO20_13595: cell division protein FtsI [K03587; EC 3.4.16.4]
* BTO20_00970: proton-conducting membrane transporter [K03885; EC 1.6.5.9]
* BTO20_07540: FAD-dependent oxidoreductase [K03885; EC 1.6.5.9]
* BTO20_10110: FAD-dependent oxidoreductase [K03885; EC 1.6.5.9]
* BTO20_15590: FAD-dependent oxidoreductase [K03885; EC 1.6.5.9]
* BTO20_13455: cytochrome C [K03889; EC 7.1.1.8]
* BTO20_13450: menaquinol-cytochrome C reductase [K03890; EC 7.1.1.8]
* BTO20_13445: cytochrome b [K03891; EC 7.1.1.8]
* BTO20_27915: cytochrome b [K03891; EC 7.1.1.8]
* BTO20_36190: penicillin-binding protein [K05364]
* BTO20_23190: D-alanyl-D-alanine carboxypeptidase [K07258; EC 3.4.16.4]
* BTO20_23195: D-alanyl-D-alanine carboxypeptidase [K07258; EC 3.4.16.4]
* BTO20_27005: D-alanyl-D-alanine carboxypeptidase [K07258; EC 3.4.16.4]
* BTO20_04040: D-alanyl-D-alanine carboxypeptidase [K07259; EC 3.4.16.4, 3.4.21.-]
* BTO20_25575: carboxypeptidase [K07260; EC 3.4.17.14]
* BTO20_02375: arabinofuranosyltransferase [K13686; EC 2.4.2.46]
* BTO20_02250: hypothetical protein [K13687; EC 2.4.2.-]
* BTO20_00445: acyl-CoA desaturase [K22769; EC 1.14.19.-]
* BTO20_25830: stearoyl-CoA 9-desaturase [K22769; EC 1.14.19.-]
* BTO20_26645: acyl-CoA desaturase [K22769; EC 1.14.19.-]
* BTO20_25835: stearoyl-CoA 9-desaturase [K22770]
* BTO20_26650: hypothetical protein [K22770]
* BTO20_26070: theronine dehydrogenase [K22969; EC 1.1.1.47]
* BTO20_13425: cytochrome C oxidase subunit IV [K27109; EC 7.1.1.9]

Modules complete in this genome
* Valine/isoleucine biosynthesis, pyruvate => valine / 2-oxobutanoate => isoleucine (M00019)
* Serine biosynthesis, glycerate-3P => serine (M00020)
* GABA (gamma-Aminobutyrate) shunt (M00027)
* Fumarate reductase, prokaryotes (M00150)
* Histidine biosynthesis, PRPP => histidine (M00026)
* Ornithine biosynthesis, glutamate => ornithine (M00028)
* Methionine degradation (M00035)
* De novo purine biosynthesis, PRPP + glutamine => IMP (M00048)
* Adenine ribonucleotide biosynthesis, IMP => ADP,ATP (M00049)
* Guanine ribonucleotide biosynthesis, IMP => GDP,GTP (M00050)
* Pyrimidine ribonucleotide biosynthesis, UMP => UDP/UTP,CDP/CTP (M00052)
* Ectoine biosynthesis, aspartate => ectoine (M00033)
* Deoxyribonucleotide biosynthesis, ADP/GDP/CDP/UDP => dATP/dGTP/dCTP/dUTP (M00053)
* beta-Oxidation, acyl-CoA synthesis (M00086)
* Cysteine biosynthesis, homocysteine + serine => cysteine (M00338)
* Formaldehyde assimilation, ribulose monophosphate pathway (M00345)
* NADH:quinone oxidoreductase, prokaryotes (M00144)
* Succinate dehydrogenase, prokaryotes (M00149)
* Citrate cycle, first carbon oxidation, oxaloacetate => 2-oxoglutarate (M00010)
* Citrate cycle, second carbon oxidation, 2-oxoglutarate => oxaloacetate (M00011)
* Gluconeogenesis, oxaloacetate => fructose-6P (M00003)
* Pentose phosphate pathway (Pentose phosphate cycle) (M00004)
* PRPP biosynthesis, ribose-5P => PRPP (M00005)
* Pentose phosphate pathway, oxidative phase, glucose-6P => ribulose-5P (M00006)
* NAD biosynthesis, aspartate => quinolinate => NAD (M00115)
* Pantothenate biosynthesis, valine/L-aspartate => pantothenate (M00119)
* Pentose phosphate pathway, non-oxidative phase, fructose-6P => ribose-5P (M00007)
* Entner-Doudoroff pathway, glucose-6P => glyceraldehyde-3P + pyruvate (M00008)
* Citrate cycle (TCA cycle, Krebs cycle) (M00009)
* Proline biosynthesis, glutamate => proline (M00015)
* Lysine biosynthesis, succinyl-DAP pathway, aspartate => lysine (M00016)
* Threonine biosynthesis, aspartate => homoserine => threonine (M00018)
* Coenzyme A biosynthesis, pantothenate => CoA (M00120)
* Cobalamin biosynthesis, cobyrinate a,c-diamide => cobalamin (M00122)
* Biotin biosynthesis, pimeloyl-ACP/CoA => biotin (M00123)
* Propanoyl-CoA metabolism, propanoyl-CoA => succinyl-CoA (M00741)
* Assimilatory sulfate reduction, sulfate => H2S (M00176)
* Trans-cinnamate degradation, trans-cinnamate => acetyl-CoA (M00545)
* Cytochrome bc1 complex respiratory unit (M00151)
* Cytochrome c oxidase, prokaryotes (M00155)
* UDP-Glc biosynthesis, Glc => UDP-Glc (M00549)
* Betaine biosynthesis, choline => betaine (M00555)
* Glycine cleavage system (M00621)
* Galactose degradation, Leloir pathway, galactose => alpha-D-glucose-1P (M00632)
* UDP-Gal biosynthesis, Gal => UDP-Gal (M00554)
* Dissimilatory nitrate reduction, nitrate => ammonia (M00530)
* Isoleucine biosynthesis, threonine => 2-oxobutanoate => isoleucine (M00570)
* F-type ATPase, prokaryotes and chloroplasts (M00157)
* Phosphate acetyltransferase-acetate kinase pathway, acetyl-CoA => acetate (M00579)
* Leucine biosynthesis, 2-oxoisovalerate => 2-oxoisocaproate (M00432)
* Fatty acid biosynthesis, initiation (M00082)
* Fatty acid biosynthesis, elongation (M00083)
* Pyruvate oxidation, pyruvate => acetyl-CoA (M00307)
* beta-Oxidation (M00087)
* Phosphatidylethanolamine (PE) biosynthesis, PA => PS => PE (M00093)
* Arginine biosynthesis, ornithine => arginine (M00844)
* Siroheme biosynthesis, glutamyl-tRNA => siroheme (M00846)
* dTDP-L-Rha biosynthesis, Glc-1P => dTDP-L-Rha (M00793)
* Glycogen biosynthesis, glucose-1P => glycogen/starch (M00854)
* Lipoic acid biosynthesis, plants and bacteria, octanoyl-ACP => dihydrolipoyl-E2/H (M00881)
* Pyrimidine deoxyribonucleotide biosynthesis, UDP => dTTP (M00938)
* Proline degradation, proline => glutamate (M00970)
* Proline metabolism (M00972)
* Heme biosynthesis, bacteria, glutamyl-tRNA => coproporphyrin III => heme (M00926)
* UDP-GlcNAc biosynthesis, prokaryotes, Fru-6P => UDP-GlcNAc (M00909)
* Pyridoxal phosphate biosynthesis, R5P + glyceraldehyde-3P + glutamine => pyridoxal-P (M00916)
* UDP-MurNAc biosynthesis, Fru-6P => UDP-MurNAc (M00995)
* Ergothioneine biosynthesis, bacteria, histidine => ergothioneine (M01062)
* Ornithine-ammonia cycle (M00978)
* Galactofuranan biosynthesis, decaprenyl phosphate + UDP-GlcNAc (+ dTDP-Rha/UDP-Galf) => GL-5 (M00888)
* Mycolic acid biosynthesis, meromycolic acid + alpha-carboxyacyl-CoA + trehalose => TMM => TDM/mAGP/GMM (M00887)
* UDP-Galf biosynthesis, UDP-Glc => UDP-Galf (M01004)
* Methylcitrate cycle (M00982)
* GDP-Man biosynthesis, Fru-6P => GDP-Man (M01000)
